Tyrosine metabolism in Pseudomonas putida KT2440
Subsystem of 260223_iJN1463_updated_6 (AzizBenA/iJN1463_plastic_producer), a genome-scale metabolic model of Pseudomonas putida KT2440. It holds 5 reactions and 5 genes.
The model file names no subsystems; reactions are grouped by the subsystem or pathway that their identifiers have in BiGG, VMH, KEGG or MetaCyc, so a group may be only a fragment of its pathway.

- 3-(4-Hydroxyphenyl)pyruvate + O2 → CO2 + Homogentisate in the cytosol. 4 Hydroxyphenylpyruvateoxygen oxidoreductase (EC 1.13.11.27), encoded by hpd.
- Homogentisate + O2 → 4 Maleylacetoacetate + H+ in the cytosol. Homogentisateoxygen 1 2 oxidoreductase  decyclizing (EC 1.13.11.5), encoded by hmgA.
- 4 Maleylacetoacetate → 4 Fumarylacetoacetate in the cytosol. Maleylacetoacetate isomerase (EC 5.2.1.2), encoded by hmgC.
- 4 Fumarylacetoacetate + H2O → Acetoacetate + Fumarate + H+ in the cytosol. Fumarylacetoacetase (EC 3.7.1.2), encoded by hmgB.
- 3,4-Dihydroxy-L-phenylalanine + H+ → CO2 + Dopamine in the cytosol. 3-Hydroxy-L-tyrosine carboxy-lyase (EC 4.1.1.28), encoded by PP_2552.